One subsystem of KBase model GCF_000699505.1, a genome-scale metabolic model of Rhodoluna lacicola: 9 reactions and 9 genes.
The model file names no subsystems; reactions are grouped by the subsystem or pathway that their identifiers have in BiGG, VMH, KEGG or MetaCyc, so a group may be only a fragment of its pathway.

reaction | equation | compartment | EC | gene rule | PMID
2-deoxy-D-ribose-5-phosphate acetaldehyde-lyase (D-glyceraldehyde-3-phosphate-forming) | deoxyribose-5-phosphate <-> Acetaldehyde + Glyceraldehyde3-phosphate | cytosol | 4.1.2.4 | RHOLA_RS02980 | -
sedoheptulose-7-phosphate:D-glyceraldehyde-3-phosphate glyceronetransferase | Glyceraldehyde3-phosphate + Sedoheptulose7-phosphate <-> D-fructose-6-phosphate + D-Erythrose4-phosphate | cytosol | 2.2.1.2 | RHOLA_RS03905 | -
Sedoheptulose-7-phosphate:D-glyceraldehyde-3-phosphate glycolaldehyde transferase | Glyceraldehyde3-phosphate + Sedoheptulose7-phosphate <-> ribose-5-phosphate + D-Xylulose5-phosphate | cytosol | 2.2.1.1 | RHOLA_RS03910 | -
D-ribose-5-phosphate aldose-ketose-isomerase | ribose-5-phosphate <-> D-Ribulose5-phosphate | cytosol | 5.3.1.6 | RHOLA_RS02845 | -
D-Ribulose-5-phosphate 3-epimerase | D-Ribulose5-phosphate <-> D-Xylulose5-phosphate | cytosol | 5.1.3.1 | RHOLA_RS03725 | -
ATP:D-ribose-5-phosphate diphosphotransferase | ATP + ribose-5-phosphate <-> AMP + H+ + PRPP | cytosol | 2.7.6.1 | RHOLA_RS05045 | -
beta-D-Glucose-6-phosphate:NADP+ 1-oxoreductase | NADP + beta-D-Glucose 6-phosphate <-> NADPH + H+ + 6-phospho-D-glucono-1-5-lactone | cytosol | 1.1.1.49 | RHOLA_RS03895 | -
6-Phospho-D-glucono-1,5-lactone lactonohydrolase | H2O + 6-phospho-D-glucono-1-5-lactone -> H+ + 6-Phospho-D-gluconate | cytosol | 3.1.1.31 | RHOLA_RS03885 | -
6-Phospho-D-gluconate:NADP+ 2-oxidoreductase (decarboxylating) | NADP + 6-Phospho-D-gluconate -> NADPH + CO2 + D-Ribulose5-phosphate | cytosol | 1.1.1.351, 1.1.1.44 | RHOLA_RS01310 | -

Subsystem: Pentose phosphate pathway